2702.96 (emmamglass/Gardnerella_Pangenome): Thiamine metabolism
Organism: Gardnerella vaginalis
8 reactions and 7 genes.
The model file names no subsystems; reactions are grouped by the subsystem or pathway that their identifiers have in BiGG, VMH, KEGG or MetaCyc, so a group may be only a fragment of its pathway.
The model names genes by KEGG entries, such as bly:A2T55_03760. These are probably homologs, not this organism's own genes.

reaction | equation | compartment | EC | gene rule | PMID
rxn32104_c: Thiamin Hydrolase | Toxopyrimidine + 4-Methyl-5--2-hydroxyethyl-thiazole => Thiamin + H2O | cytosol | 3.5.99.2 | bly:A2T55_03760 or ruk:A4V00_18115 | -
rxn32226_c: Thiamine Pyrophosphokinase | ATP + Thiamin <=> AMP + TPP + H+ | cytosol | 2.7.6.2 | pdo:PSDT_0659 | -
rxn31790_c: Thiamin Diphosphate Phosphohydrolase | H2O + TPP <=> Phosphate + H+ + Thiamine phosphate | cytosol | 3.6.1.15 | psuu:Psuf_007680 | -
rxn29006_c: Tmp-Ppase | 4-Methyl-5--2-phosphoethyl-thiazole + 4-Amino-2-methyl-5-diphosphomethylpyrimidine + H+ <=> Thiamine phosphate + PPi | cytosol | 2.5.1.3 | lacy:A4V08_32375 | -
rxn33098_c: Rxnqt-4191.D | H2O + Thiamine phosphate => Phosphate + H+ + Thiamin | cytosol | 3.1.3.-, 3.1.3.100, 3.1.3.2 | psuu:Psuf_007680 | -
rxn31983_c: Hydroxyethylthiazole Kinase | ATP + 4-Methyl-5--2-hydroxyethyl-thiazole <=> ADP + H+ + 4-Methyl-5--2-phosphoethyl-thiazole | cytosol | 2.7.1.50 | fpa:FPR_05880 | -
rxn28046_c: Hydroxymethylpyrimidine Kinase (Phosphorylating) | ATP + Toxopyrimidine <=> ADP + H+ + 4-Amino-5-phosphomethyl-2-methylpyrimidine | cytosol | 2.7.1.49 | clt:CM240_0702 | -
rxn28109_c: Hydroxymethylpyrimidine Phosphokinase | 4-Amino-5-phosphomethyl-2-methylpyrimidine + ATP <=> ADP + 4-Amino-2-methyl-5-diphosphomethylpyrimidine | cytosol | 2.7.4.7 | clt:CM240_0702 | -

Genes: bly:A2T55_03760, ruk:A4V00_18115, lacy:A4V08_32375, fpa:FPR_05880, pdo:PSDT_0659, psuu:Psuf_007680, clt:CM240_0702